One subsystem of Path2Models BMID000000142207, a genome-scale metabolic model of Anabaena sp. 90: 20 reactions and 13 genes.
The model assigns no subsystems; reactions are grouped by the KEGG pathway of their KEGG reaction, so a group may be only a fragment of its pathway. Arrows are two-way because the pipeline did not curate directions.

1. L-threonine ammonia-lyase (2-oxobutanoate-forming), EC 4.3.1.19
   NH4(+) + 2-oxobutanoate ⇌ L-threonine zwitterion  (intracellular)
   Genes: ANA_C10904

2. R03898, EC 4.2.1.35
   H2O + citraconate(2-) ⇌ D-erythro-3-methylmalate(2-)  (intracellular)
   Genes: ANA_C11020 or ANA_C12114 or ANA_C12115

3. (2R,3S)-3-methylmalate:NAD+ oxidoreductase, EC 1.1.1.85, 1.1.1.n5
   NADH(2-) + CO(2) + 2-oxobutanoate ⇌ D-erythro-3-methylmalate(2-) + NAD(+)  (intracellular)
   Genes: ANA_C11594

4. 3-Isopropylmalate:NAD+ oxidoreductase, EC 1.1.1.85
   H(+) + NADH(2-) + (2S)-2-isopropyl-3-oxosuccinate(2-) ⇌ NAD(+) + (2R,3S)-3-isopropylmalate(2-)  (intracellular)
   Genes: ANA_C11594

5. 3-Isopropylmalate hydro-lyase, EC 4.2.1.33
   (2R,3S)-3-isopropylmalate(2-) ⇌ 2-isopropylmaleate(2-) + H2O  (intracellular)
   Genes: ANA_C11020 or ANA_C12114 or ANA_C12115

6. 2-Isopropylmalate hydro-lyase, EC 4.2.1.33
   (2S)-2-isopropylmalate(2-) ⇌ 2-isopropylmaleate(2-) + H2O  (intracellular)
   Genes: ANA_C11020 or ANA_C12114 or ANA_C12115

7. L-Valine:NAD+ oxidoreductase(deaminating), EC 1.4.1.23, 1.4.1.9
   H(+) + NADH(2-) + NH4(+) + 3-methyl-2-oxobutanoate ⇌ L-valine zwitterion + H2O + NAD(+)  (intracellular)
   Genes: ANA_C12702

8. L-Valine:pyruvate aminotransferase, EC 2.6.1.66
   3-methyl-2-oxobutanoate + L-alanine zwitterion ⇌ L-valine zwitterion + pyruvate  (intracellular)
   Genes: ANA_C12702

9. pyruvate:2-oxobutanoate acetaldehydetransferase (decarboxylating), EC 2.2.1.6, 4.1.3.18
   H(+) + 2-oxobutanoate + pyruvate ⇌ (S)-2-hydroxy-2-ethyl-3-oxobutanoate + CO(2)  (intracellular)
   Genes: ANA_C12965 or ANA_C13226 or ANA_C20278

10. (S)-2-Aceto-2-hydroxybutanoate:NADP+ oxidoreductase (isomerizing), EC 1.1.1.86, 5.4.99.3
   (S)-2-hydroxy-2-ethyl-3-oxobutanoate ⇌ (R)-3-hydroxy-3-methyl-2-oxopentanoate  (intracellular)
   Genes: ANA_C11047

11. (R)-2,3-Dihydroxy-3-methylpentanoate:NADP+ oxidoreductase (isomerizing), EC 1.1.1.86
   H(+) + (R)-3-hydroxy-3-methyl-2-oxopentanoate + NADPH ⇌ (2R,3R)-2,3-dihydroxy-3-methylpentanoate + NADP(+)  (intracellular)
   Genes: ANA_C11047

12. (R)-2,3-Dihydroxy-3-methylpentanoate hydro-lyase, EC 4.2.1.9
   H2O + (S)-3-methyl-2-oxovalerate ⇌ (2R,3R)-2,3-dihydroxy-3-methylpentanoate  (intracellular)
   Genes: ANA_C10770

13. (R)-2,3-Dihydroxy-3-methylbutanoate:NADP+ oxidoreductase (isomerizing), EC 1.1.1.86
   H(+) + 3-hydroxy-3-methyl-2-oxobutanoate + NADPH ⇌ NADP(+) + 2,3-dihydroxy-3-methylbutanoate  (intracellular)
   Genes: ANA_C11047

14. 2,3-Dihydroxy-3-methylbutanoate hydro-lyase, EC 4.2.1.9
   2,3-dihydroxy-3-methylbutanoate ⇌ H2O + 3-methyl-2-oxobutanoate  (intracellular)
   Genes: ANA_C10770

15. acetyl-CoA:3-methyl-2-oxobutanoate C-acetyltransferase (thioester-hydrolysing, carboxymethyl-forming), EC 2.3.3.13, 4.1.3.12
   H2O + acetyl-CoA(4-) + 3-methyl-2-oxobutanoate ⇌ H(+) + CoA + (2S)-2-isopropylmalate(2-)  (intracellular)
   Genes: ANA_C11773 or ANA_C20318

16. L-Valine:2-oxoglutarate aminotransferase, EC 2.6.1.42, 2.6.1.6
   3-methyl-2-oxobutanoate + L-glutamate ⇌ L-valine zwitterion + 2-oxoglutarate  (intracellular)
   Genes: ANA_C12702

17. pyruvate:pyruvate acetaldehydetransferase (decarboxylating), EC 2.2.1.6, 4.1.3.18
   H(+) + 2 pyruvate ⇌ CO(2) + 2-acetyllactate  (intracellular)
   Genes: ANA_C12965 or ANA_C13226 or ANA_C20278

18. 2-Acetolactate methylmutase, EC 1.1.1.86, 5.4.99.3
   3-hydroxy-3-methyl-2-oxobutanoate ⇌ 2-acetyllactate  (intracellular)
   Genes: ANA_C11047

19. R01652, EC 1.1.1.85
   H(+) + (2S)-2-isopropyl-3-oxosuccinate(2-) ⇌ CO(2) + 4-methyl-2-oxopentanoate  (intracellular)
   Genes: ANA_C11594

20. (R)-2-Methylmalate hydro-lyase, EC 4.2.1.35
   H2O + citraconate(2-) ⇌ D-citramalate(2-)  (intracellular)
   Genes: ANA_C11020 or ANA_C12114 or ANA_C12115

Subsystem: Valine, leucine and isoleucine biosynthesis